One subsystem of AGORA2 Bifidobacterium breve NCFB 2258, a genome-scale metabolic model of Bifidobacterium breve NCFB 2258, version 2.01: 3 reactions and 1 gene.

reaction | equation | compartment | EC | gene rule | PMID
Dimethylallyltranstransferase | Dimethylallyl diphosphate + Isopentenyl diphosphate → Geranyl diphosphate + Diphosphate | cytosol | 2.5.1.1 | unknown gene and B2258_RS05745 and unknown genes | -
Geranyltranstransferase | Geranyl diphosphate + Isopentenyl diphosphate → Farnesyl diphosphate + Diphosphate | cytosol | 2.5.1.10 | unknown genes and B2258_RS05745 and unknown gene | -
Farnesyltranstransferase | Farnesyl diphosphate + Isopentenyl diphosphate → 2-trans,6-trans,10-trans-geranylgeranyl diphosphate(3-) + Diphosphate | cytosol | 2.5.1.29 | B2258_RS05745 | -

Subsystem: Cholesterol metabolism